Glycerophospholipid metabolism in Escherichia coli PA4 (part 2 of 2)
Subsystem of AGORA2 Escherichia coli PA4, a genome-scale metabolic model of Escherichia coli PA4, version 2.01. It holds 190 reactions and 31 genes.

- CDP-1,2-dianteisoheptadecanoylglycerol (14-methyl-hexadecanoyl, anteiso-C17) + Glycerol 3-phosphate → CMP + H+ + Phosphatidylglycerophosphate (14-methyl-hexadecanoyl, anteiso-C17) in the cytosol. anteisoheptadecanoyl-CDPdiacylglycerolsn-glycerol-3-phosphate 3-phosphatidyltransferase (EC 2.7.8.5), encoded by BC47_RS16020 or BC47_RS13175.
- H2O + Phosphatidylglycerophosphate (14-methyl-hexadecanoyl, anteiso-C17) → Phosphatidylglycerol (14-methyl-hexadecanoyl, anteiso-C17) + phosphate in the cytosol. anteisoheptadecanoyl-Phosphatidylglycerophosphate phosphohydrolase (EC 3.1.3.27), encoded by BC47_RS22795 or BC47_RS16555.
- CDP-1,2-dianteisoheptadecanoylglycerol (14-methyl-hexadecanoyl, anteiso-C17) + L-serine → CMP + H+ + Phosphatidylserine (14-methyl-hexadecanoyl, anteiso-C17) in the cytosol. anteisoheptadecanoyl-CDPdiacylglycerol-serine O-phosphatidyltransferase (EC 2.7.8.8), encoded by BC47_RS09355.
- H+ + Phosphatidylserine (14-methyl-hexadecanoyl, anteiso-C17) → CO2 + Phosphatidylethanolamine (14-methyl-hexadecanoyl, anteiso-C17) in the cytosol. anteisoheptadecanoyl-phosphatidylserine decarboxylase (EC 4.1.1.65), encoded by BC47_RS01260.
- Glycerol 3-phosphate + H+ + fa1coa,Iso-C14:0 CoA Isotetradecanoyl-CoA → 1-isotetradecanoyl-sn-glycerol 3-phosphate (12-methyl-tridecanoyl, iso-C14) + CoA in the cytosol. isotetradecanoyl-glycerol-3-phosphate O-acyltransferase (EC 2.3.1.15), encoded by BC47_RS01870 or (BC47_RS18375 and BC47_RS07090).
- 1-isotetradecanoyl-sn-glycerol 3-phosphate (12-methyl-tridecanoyl, iso-C14) + fa1coa,Iso-C14:0 CoA Isotetradecanoyl-CoA → CoA + H+ + 1,2-diisotetradecanoyl-sn-glycerol 3-phosphate (12-methyl-tridecanoyl, iso-C14) in the cytosol. isotetradecanoyl-1-acylglycerol-3-phosphate O-acyltransferase (EC 2.3.1.51), encoded by BC47_RS07280.
- CTP + H+ + 1,2-diisotetradecanoyl-sn-glycerol 3-phosphate (12-methyl-tridecanoyl, iso-C14) → CDP-1,2-diisotetradecanoylglycerol (12-methyl-tridecanoyl, iso-C14) + Diphosphate in the cytosol. isotetradecanoyl-phosphatidate cytidylyltransferase (EC 2.7.7.41), encoded by BC47_RS16015 or BC47_RS24170.
- CDP-1,2-diisotetradecanoylglycerol (12-methyl-tridecanoyl, iso-C14) + Glycerol 3-phosphate → CMP + H+ + Phosphatidylglycerophosphate (12-methyltridecanoyl, iso-C14) in the cytosol. isotetradecanoyl-CDPdiacylglycerolsn-glycerol-3-phosphate 3-phosphatidyltransferase (EC 2.7.8.5), encoded by BC47_RS16020 or BC47_RS13175.
- H2O + Phosphatidylglycerophosphate (12-methyltridecanoyl, iso-C14) → Phosphatidylglycerol (12-methyltridecanoyl, iso-C14) + phosphate in the cytosol. isotetradecanoyl-Phosphatidylglycerophosphate phosphohydrolase (EC 3.1.3.27), encoded by BC47_RS22795 or BC47_RS16555.
- CDP-1,2-diisotetradecanoylglycerol (12-methyl-tridecanoyl, iso-C14) + L-serine → CMP + H+ + Phosphatidylserine (12-methyl-tridecanoyl, iso-C14) in the cytosol. isotetradecanoyl-CDPdiacylglycerol-serine O-phosphatidyltransferase (EC 2.7.8.8), encoded by BC47_RS09355.
- H+ + Phosphatidylserine (12-methyl-tridecanoyl, iso-C14) → CO2 + Phosphatidylethanolamine (12-methyl-tridecanoyl, iso-C14) in the cytosol. isotetradecanoyl-phosphatidylserine decarboxylase (EC 4.1.1.65), encoded by BC47_RS01260.
- Glycerol 3-phosphate + H+ + fa3coa,Iso-C15:0 CoA Isopentadecanoyl-CoA → 1-isopentadecanoyl-sn-glycerol 3-phosphate (13-methyl-tetradecanoyl, iso-C15) + CoA in the cytosol. isopentadecanoyl-glycerol-3-phosphate O-acyltransferase (EC 2.3.1.15), encoded by BC47_RS01870 or (BC47_RS07090 and BC47_RS18375).
- 1-isopentadecanoyl-sn-glycerol 3-phosphate (13-methyl-tetradecanoyl, iso-C15) + fa3coa,Iso-C15:0 CoA Isopentadecanoyl-CoA → CoA + H+ + 1,2-diisopentadecanoyl-sn-glycerol 3-phosphate (13-methyl-tetradecanoyl, iso-C15) in the cytosol. isopentadecanoyl-1-acylglycerol-3-phosphate O-acyltransferase (EC 2.3.1.51), encoded by BC47_RS07280.
- CTP + H+ + 1,2-diisopentadecanoyl-sn-glycerol 3-phosphate (13-methyl-tetradecanoyl, iso-C15) → CDP-1,2-diisopentadecanoylglycerol (13-methyl-tetradecanoyl, iso-C15) + Diphosphate in the cytosol. isopentadecanoyl-phosphatidate cytidylyltransferase (EC 2.7.7.41), encoded by BC47_RS24170 or BC47_RS16015.
- CDP-1,2-diisopentadecanoylglycerol (13-methyl-tetradecanoyl, iso-C15) + Glycerol 3-phosphate → CMP + H+ + Phosphatidylglycerophosphate (13-methyltetradecanoyl, iso-C15) in the cytosol. isopentadecanoyl-CDPdiacylglycerolsn-glycerol-3-phosphate 3-phosphatidyltransferase (EC 2.7.8.5), encoded by BC47_RS13175 or BC47_RS16020.
- H2O + Phosphatidylglycerophosphate (13-methyltetradecanoyl, iso-C15) → Phosphatidylglycerol (13-methyltetradecanoyl, iso-C15) + phosphate in the cytosol. isopentadecanoyl-Phosphatidylglycerophosphate phosphohydrolase (EC 3.1.3.27), encoded by BC47_RS22795 or BC47_RS16555.
- CDP-1,2-diisopentadecanoylglycerol (13-methyl-tetradecanoyl, iso-C15) + L-serine → CMP + H+ + Phosphatidylserine (13-methyl-tetradecanoyl, iso-C15) in the cytosol. isopentadecanoyl-CDPdiacylglycerol-serine O-phosphatidyltransferase (EC 2.7.8.8), encoded by BC47_RS09355.
- H+ + Phosphatidylserine (13-methyl-tetradecanoyl, iso-C15) → CO2 + Phosphatidylethanolamine (13-methyl-tetradecanoyl, iso-C15) in the cytosol. isopentadecanoyl-phosphatidylserine decarboxylase (EC 4.1.1.65), encoded by BC47_RS01260.
- Glycerol 3-phosphate + H+ + fa6coa,Iso-C16:0 CoA Isohexadecanoyl-CoA → 1-isohexadecanoyl-sn-glycerol 3-phosphate (14-methyl-pentadecanoyl, iso-C16) + CoA in the cytosol. isohexadecanoyl-glycerol-3-phosphate O-acyltransferase (EC 2.3.1.15), encoded by BC47_RS01870 or (BC47_RS18375 and BC47_RS07090).
- 1-isohexadecanoyl-sn-glycerol 3-phosphate (14-methyl-pentadecanoyl, iso-C16) + fa6coa,Iso-C16:0 CoA Isohexadecanoyl-CoA → CoA + H+ + 1,2-diisohexadecanoyl-sn-glycerol 3-phosphate (14-methyl-pentadecanoyl, iso-C16) in the cytosol. isohexadecanoyl-1-acylglycerol-3-phosphate O-acyltransferase (EC 2.3.1.51), encoded by BC47_RS07280.
- CTP + H+ + 1,2-diisohexadecanoyl-sn-glycerol 3-phosphate (14-methyl-pentadecanoyl, iso-C16) → CDP-1,2-diisohexadecanoylglycerol (14-methyl-pentadecanoyl, iso-C16) + Diphosphate in the cytosol. isohexadecanoyl-phosphatidate cytidylyltransferase (EC 2.7.7.41), encoded by BC47_RS16015 or BC47_RS24170.
- CDP-1,2-diisohexadecanoylglycerol (14-methyl-pentadecanoyl, iso-C16) + Glycerol 3-phosphate → CMP + H+ + Phosphatidylglycerophosphate (14-methylpentadecanoyl, iso-C16) in the cytosol. isohexadecanoyl-CDPdiacylglycerolsn-glycerol-3-phosphate 3-phosphatidyltransferase (EC 2.7.8.5), encoded by BC47_RS13175 or BC47_RS16020.
- H2O + Phosphatidylglycerophosphate (14-methylpentadecanoyl, iso-C16) → Phosphatidylglycerol (14-methylpentadecanoyl, iso-C16) + phosphate in the cytosol. isohexadecanoyl-Phosphatidylglycerophosphate phosphohydrolase (EC 3.1.3.27), encoded by BC47_RS22795 or BC47_RS16555.
- CDP-1,2-diisohexadecanoylglycerol (14-methyl-pentadecanoyl, iso-C16) + L-serine → CMP + H+ + Phosphatidylserine (14-methyl-pentadecanoyl, iso-C16) in the cytosol. isohexadecanoyl-CDPdiacylglycerol-serine O-phosphatidyltransferase (EC 2.7.8.8), encoded by BC47_RS09355.
- H+ + Phosphatidylserine (14-methyl-pentadecanoyl, iso-C16) → CO2 + Phosphatidylethanolamine (14-methyl-pentadecanoyl, iso-C16) in the cytosol. isohexadecanoyl-phosphatidylserine decarboxylase (EC 4.1.1.65), encoded by BC47_RS01260.
- Glycerol 3-phosphate + fa11coa, Iso-C17:0 CoA Isoheptadecanoyl-CoA → 1-isoheptadecanoyl-sn-glycerol 3-phosphate (15-methyl-hexadecanoyl, iso-C17) + CoA in the cytosol. isoheptadecanoyl-glycerol-3-phosphate O-acyltransferase (EC 2.3.1.15), encoded by BC47_RS01870 or (BC47_RS18375 and BC47_RS07090).
- 1-isoheptadecanoyl-sn-glycerol 3-phosphate (15-methyl-hexadecanoyl, iso-C17) + fa11coa, Iso-C17:0 CoA Isoheptadecanoyl-CoA → CoA + 1,2-diisoheptadecanoyl-sn-glycerol 3-phosphate (15-methyl-hexadecanoyl, iso-C17) in the cytosol. isoheptadecanoyl-1-acylglycerol-3-phosphate O-acyltransferase (EC 2.3.1.51), encoded by BC47_RS07280.
- CTP + H+ + 1,2-diisoheptadecanoyl-sn-glycerol 3-phosphate (15-methyl-hexadecanoyl, iso-C17) → CDP-1,2-diisoheptadecanoylglycerol (15-methyl-hexadecanoyl, iso-C17) + Diphosphate in the cytosol. isoheptadecanoyl-phosphatidate cytidylyltransferase (EC 2.7.7.41), encoded by BC47_RS16015 or BC47_RS24170.
- CDP-1,2-diisoheptadecanoylglycerol (15-methyl-hexadecanoyl, iso-C17) + Glycerol 3-phosphate → CMP + H+ + Phosphatidylglycerophosphate (15-methyl-hexadecanoyl, iso-C17) in the cytosol. isoheptadecanoyl-CDPdiacylglycerolsn-glycerol-3-phosphate 3-phosphatidyltransferase (EC 2.7.8.5), encoded by BC47_RS13175 or BC47_RS16020.
- H2O + Phosphatidylglycerophosphate (15-methyl-hexadecanoyl, iso-C17) → Phosphatidylglycerol (15-methyl-hexadecanoyl, iso-C17) + phosphate in the cytosol. isoheptadecanoyl-Phosphatidylglycerophosphate phosphohydrolase (EC 3.1.3.27), encoded by BC47_RS22795 or BC47_RS16555.
- CDP-1,2-diisoheptadecanoylglycerol (15-methyl-hexadecanoyl, iso-C17) + L-serine → CMP + H+ + Phosphatidylserine (15-methyl-hexadecanoyl, iso-C17) in the cytosol. isoheptadecanoyl-CDPdiacylglycerol-serine O-phosphatidyltransferase (EC 2.7.8.8), encoded by BC47_RS09355.
- H+ + Phosphatidylserine (15-methyl-hexadecanoyl, iso-C17) → CO2 + Phosphatidylethanolamine (15-methyl-hexadecanoyl, iso-C17) in the cytosol. isoheptadecanoyl-phosphatidylserine decarboxylase (EC 4.1.1.65), encoded by BC47_RS01260.
- Glycerol 3-phosphate + NAD+ ⇌ Dihydroxyacetone phosphate + H+ + NADH in the cytosol. Glycerol-3-Phosphate Dehydrogenase (NAD) (EC 1.1.1.94), encoded by BC47_RS04385.
- Dihydroxyacetone phosphate + H2O → glycerone + phosphate in the cytosol. Alkaline Phosphatase (EC 3.1.3.1), encoded by BC47_RS22980.
- Glycerol 3-phosphate + NADP+ → Dihydroxyacetone phosphate + H+ + NADPH in the cytosol. glycerol-3-phosphate dehydrogenase (NADP) (EC 1.1.1.94), encoded by BC47_RS04385.
- Glycerol 3-phosphate + Ubiquinone-8 → Dihydroxyacetone phosphate + Ubiquinol-8 in the cytosol. glycerol-3-phosphate dehydrogenase (ubiquinone-8) (EC 1.1.99.5), encoded by BC47_RS05480 or (BC47_RS11165 and BC47_RS11160).
- Glycerol 3-phosphate + Menaquinone 8 → Dihydroxyacetone phosphate + Menaquinol 8 in the cytosol. glycerol-3-phosphate dehydrogenase (menaquinone-8) (EC 1.1.99.5), encoded by BC47_RS05480 or (BC47_RS11165 and BC47_RS11160).
- 2-Demethylmenaquinone 8 + Glycerol 3-phosphate → 2-Demethylmenaquinol 8 + Dihydroxyacetone phosphate in the cytosol. glycerol-3-phosphate dehydrogenase (demethylmenaquinone-8) (EC 1.1.99.5), encoded by BC47_RS05480 or (BC47_RS11165 and BC47_RS11160).
- FAD + Glycerol 3-phosphate → Dihydroxyacetone phosphate + FADH2 in the cytosol. glycerol 3 phosphate dehydrogenase FAD irreversible, encoded by BC47_RS11160 or BC47_RS05480 or BC47_RS11165.
- CDP-1,2-ditetradecanoylglycerol + L-serine → CMP + H+ + phosphatidylserine (ditetradecanoyl, n-C14:0) in the cytosol. Phosphatidylserine syntase (n-C14:0) (EC 2.7.8.8), encoded by BC47_RS09355.
- H+ + phosphatidylserine (ditetradecanoyl, n-C14:0) → CO2 + phosphatidylethanolamine (ditetradecanoyl, n-C14:0) in the cytosol. Phosphatidylserine decarboxylase (n-C14:0) (EC 4.1.1.65), encoded by BC47_RS01260.
- ATP + CoA + Pimelate → AMP + Pimeloyl-CoA + Diphosphate in the cytosol. 6-carboxyhexanoate-CoA ligase (EC 6.2.1.14), no gene assigned.
- 1,2-Diacyl-sn-glycerol (didodecanoyl, n-C12:0) + ATP → ADP + H+ + 1,2-didodecanoyl-sn-glycerol 3-phosphate in the cytosol. diacylglycerol kinase (n-C12:0) (EC 2.7.1.107), encoded by BC47_RS19055 or BC47_RS01865.
- 1,2-Diacyl-sn-glycerol (ditetradecanoyl, n-C14:0) + ATP → ADP + H+ + 1,2-ditetradecanoyl-sn-glycerol 3-phosphate in the cytosol. diacylglycerol kinase (n-C14:0) (EC 2.7.1.107), encoded by BC47_RS01865 or BC47_RS19055.
- 1,2-Diacyl-sn-glycerol (ditetradec-7-enoyl, n-C14:1) + ATP → ADP + H+ + 1,2-ditetradec-7-enoyl-sn-glycerol 3-phosphate in the cytosol. diacylglycerol kinase (n-C14:1) (EC 2.7.1.107), encoded by BC47_RS01865 or BC47_RS19055.
- 1,2-Diacyl-sn-glycerol (dihexadecanoyl, n-C16:0) + ATP → ADP + H+ + 1,2-dihexadecanoyl-sn-glycerol 3-phosphate in the cytosol. diacylglycerol kinase (n-C16:0) (EC 2.7.1.107), encoded by BC47_RS01865 or BC47_RS19055.
- 1,2-Diacyl-sn-glycerol (dihexadec-9-enoyl, n-C16:1) + ATP → ADP + H+ + 1,2-dihexadec-9-enoyl-sn-glycerol 3-phosphate in the cytosol. diacylglycerol kinase (n-C16:1) (EC 2.7.1.107), encoded by BC47_RS19055 or BC47_RS01865.
- 1,2-Diacyl-sn-glycerol (dioctadecanoyl, n-C18:0) + ATP → ADP + H+ + 1,2-dioctadecanoyl-sn-glycerol 3-phosphate in the cytosol. diacylglycerol kinase (n-C18:0) (EC 2.7.1.107), encoded by BC47_RS19055 or BC47_RS01865.
- 1,2-Diacyl-sn-glycerol (dioctadec-11-enoyl, n-C18:1) + ATP → ADP + H+ + 1,2-dioctadec-11-enoyl-sn-glycerol 3-phosphate in the cytosol. diacylglycerol kinase (n-C18:1) (EC 2.7.1.107), encoded by BC47_RS19055 or BC47_RS01865.
- sn-Glycero-3-phosphocholine + H2O → Choline + Glycerol 3-phosphate + H+ in the cytosol. Glycerophosphodiester Phosphodiesterase (Glycerophosphocholine) (EC 3.1.4.2, 3.1.4.46), encoded by BC47_RS05355 or BC47_RS11175.
- 1,2-Dianteisoheptadecanoyl-sn-glycerol + ATP → ADP + H+ + 1,2-dianteisoheptadecanoyl-sn-glycerol 3-phosphate (14-methyl-hexadecanoyl, anteiso-C17) in the cytosol. anteisoheptadecanoyl-Diacylglycerol kinase (EC 2.7.1.107), encoded by BC47_RS19055 or BC47_RS01865.
- 1,2-Dianteisopentadecanoyl-sn-glycerol + ATP → ADP + H+ + 1,2-dianteisopentadecanoyl-sn-glycerol 3-phosphate (12-methyl-tetradecanoyl, anteiso-C15) in the cytosol. anteisopentadecanoyl-Diacylglycerol kinase (EC 2.7.1.107), encoded by BC47_RS19055 or BC47_RS01865.
- 1,2-Diisoheptadecanoyl-sn-glycerol + ATP → ADP + H+ + 1,2-diisoheptadecanoyl-sn-glycerol 3-phosphate (15-methyl-hexadecanoyl, iso-C17) in the cytosol. isoheptadecanoyl-Diacylglycerol kinase (EC 2.7.1.107), encoded by BC47_RS19055 or BC47_RS01865.
- 1,2-Diisohexadecanoyl-sn-glycerol + ATP → ADP + H+ + 1,2-diisohexadecanoyl-sn-glycerol 3-phosphate (14-methyl-pentadecanoyl, iso-C16) in the cytosol. isohexadecanoyl-Diacylglycerol kinase (EC 2.7.1.107), encoded by BC47_RS19055 or BC47_RS01865.
- 1,2-Diisopentadecanoyl-sn-glycerol + ATP → ADP + H+ + 1,2-diisopentadecanoyl-sn-glycerol 3-phosphate (13-methyl-tetradecanoyl, iso-C15) in the cytosol. isopentadecanoyl-Diacylglycerol kinase (EC 2.7.1.107), encoded by BC47_RS01865 or BC47_RS19055.
- 1,2-Diisotetradecanoyl-sn-glycerol + ATP → ADP + H+ + 1,2-diisotetradecanoyl-sn-glycerol 3-phosphate (12-methyl-tridecanoyl, iso-C14) in the cytosol. isotetradecanoyl-Diacylglycerol kinase (EC 2.7.1.107), encoded by BC47_RS01865 or BC47_RS19055.
- 1-Acyl-sn-glycero-3-phosphoethanolamine (n-C12:0) + H2O → laurate + sn-Glycero-3-phosphoethanolamine + H+ in the cytosol. Lysophospholipase L1 (2-acylglycerophosphoethanolamine, n-C12:0) (EC 3.1.1.5), encoded by BC47_RS03135.
- sn-Glycero-3-phosphoethanolamine + H2O → Ethanolamine + Glycerol 3-phosphate + H+ in the cytosol. Glycerophosphodiester phosphodiesterase (Glycerophosphoethanolamine) (EC 3.1.4.46), encoded by BC47_RS05355 or BC47_RS11175.
- 1-Acyl-sn-glycero-3-phosphoethanolamine (n-C14:0) + H2O → sn-Glycero-3-phosphoethanolamine + H+ + tetradecanoate (n-C14:0) in the cytosol. Lysophospholipase L1 (2-acylglycerophosphoethanolamine, n-C14:0) (EC 3.1.1.5), encoded by BC47_RS03135.
- 1-Acyl-sn-glycero-3-phosphoethanolamine (n-C14:1) + H2O → sn-Glycero-3-phosphoethanolamine + H+ + tetradecenoate (n-C14:1) in the cytosol. Lysophospholipase L1 (2-acylglycerophosphoethanolamine, n-C14:1) (EC 3.1.1.5), encoded by BC47_RS03135.
- 1-Acyl-sn-glycero-3-phosphoethanolamine (n-C16:0) + H2O → sn-Glycero-3-phosphoethanolamine + H+ + Hexadecanoate (n-C16:0) in the cytosol. Lysophospholipase L1 (2-acylglycerophosphoethanolamine, n-C16:0) (EC 3.1.1.5), encoded by BC47_RS03135.
- 1-Acyl-sn-glycero-3-phosphoethanolamine (n-C16:1) + H2O → sn-Glycero-3-phosphoethanolamine + H+ + Hexadecenoate (n-C16:1) in the cytosol. Lysophospholipase L1 (2-acylglycerophosphoethanolamine, n-C16:1) (EC 3.1.1.5), encoded by BC47_RS03135.
- 1-Acyl-sn-glycero-3-phosphoethanolamine (n-C18:0) + H2O → sn-Glycero-3-phosphoethanolamine + H+ + octadecanoate (n-C18:0) in the cytosol. Lysophospholipase L1 (2-acylglycerophosphoethanolamine, n-C18:0) (EC 3.1.1.5), encoded by BC47_RS03135.
- 1-Acyl-sn-glycero-3-phosphoethanolamine (n-C18:1) + H2O → sn-Glycero-3-phosphoethanolamine + H+ + octadecenoate (n-C18:1) in the cytosol. Lysophospholipase L1 (2-acylglycerophosphoethanolamine, n-C18:1) (EC 3.1.1.5), encoded by BC47_RS03135.
- 1-Acyl-sn-glycero-3-phosphoglycerol (n-C12:0) + H2O → laurate + Glycerophosphoglycerol + H+ in the cytosol. Lysophospholipase L1 (2-acylglycerophosphoglycerol, n-C12:0) (EC 3.1.1.5), encoded by BC47_RS03135.
- Glycerophosphoglycerol + H2O → Glycerol 3-phosphate + Glycerol + H+ in the cytosol. Glycerophosphodiester phosphodiesterase (Glycerophosphoglycerol) (EC 3.1.4.46), encoded by BC47_RS05355 or BC47_RS11175.
- 1-Acyl-sn-glycero-3-phosphoglycerol (n-C14:0) + H2O → Glycerophosphoglycerol + H+ + tetradecanoate (n-C14:0) in the cytosol. Lysophospholipase L1 (2-acylglycerophosphoglycerol, n-C14:0) (EC 3.1.1.5), encoded by BC47_RS03135.
- 1-Acyl-sn-glycero-3-phosphoglycerol (n-C14:1) + H2O → Glycerophosphoglycerol + H+ + tetradecenoate (n-C14:1) in the cytosol. Lysophospholipase L1 (2-acylglycerophosphoglycerol, n-C14:1) (EC 3.1.1.5), encoded by BC47_RS03135.
- 1-Acyl-sn-glycero-3-phosphoglycerol (n-C16:0) + H2O → Glycerophosphoglycerol + H+ + Hexadecanoate (n-C16:0) in the cytosol. Lysophospholipase L1 (2-acylglycerophosphoglycerol, n-C16:0) (EC 3.1.1.5), encoded by BC47_RS03135.
- 1-Acyl-sn-glycero-3-phosphoglycerol (n-C16:1) + H2O → Glycerophosphoglycerol + H+ + Hexadecenoate (n-C16:1) in the cytosol. Lysophospholipase L1 (2-acylglycerophosphoglycerol, n-C16:1) (EC 3.1.1.5), encoded by BC47_RS03135.
- 1-Acyl-sn-glycero-3-phosphoglycerol (n-C18:0) + H2O → Glycerophosphoglycerol + H+ + octadecanoate (n-C18:0) in the cytosol. Lysophospholipase L1 (2-acylglycerophosphoglycerol, n-C18:0) (EC 3.1.1.5), encoded by BC47_RS03135.
- 1-Acyl-sn-glycero-3-phosphoglycerol (n-C18:1) + H2O → Glycerophosphoglycerol + H+ + octadecenoate (n-C18:1) in the cytosol. Lysophospholipase L1 (2-acylglycerophosphoglycerol, n-C18:1) (EC 3.1.1.5), encoded by BC47_RS03135.
- 2-dodecanoyl-sn-glycerol 3-phosphate + H2O → laurate + Glycerol 3-phosphate + 2 H+ in the cytosol. Lysophospholipase L2 (2-acylglycerophosphotidate, n-C12:0) (EC 3.1.1.5), encoded by BC47_RS03135.
- 2-tetradecanoyl-sn-glycerol 3-phosphate + H2O → Glycerol 3-phosphate + 2 H+ + tetradecanoate (n-C14:0) in the cytosol. Lysophospholipase L2 (2-acylglycerophosphotidate, n-C14:0) (EC 3.1.1.5), encoded by BC47_RS03135.
- 2-tetradec-7-enoyl-sn-glycerol 3-phosphate + H2O → Glycerol 3-phosphate + 2 H+ + tetradecenoate (n-C14:1) in the cytosol. Lysophospholipase L2 (2-acylglycerophosphotidate, n-C14:1) (EC 3.1.1.5), encoded by BC47_RS03135.
- 2-hexadecanoyl-sn-glycerol 3-phosphate + H2O → Glycerol 3-phosphate + 2 H+ + Hexadecanoate (n-C16:0) in the cytosol. Lysophospholipase L2 (2-acylglycerophosphotidate, n-C16:0) (EC 3.1.1.5), encoded by BC47_RS03135.
- 2-hexadec-9-enoyl-sn-glycerol 3-phosphate + H2O → Glycerol 3-phosphate + 2 H+ + Hexadecenoate (n-C16:1) in the cytosol. Lysophospholipase L2 (2-acylglycerophosphotidate, n-C16:1) (EC 3.1.1.5), encoded by BC47_RS03135.
- 2-octadecanoyl-sn-glycerol 3-phosphate + H2O → Glycerol 3-phosphate + 2 H+ + octadecanoate (n-C18:0) in the cytosol. Lysophospholipase L2 (2-acylglycerophosphotidate, n-C18:0) (EC 3.1.1.5), encoded by BC47_RS03135.
- 2-octadec-11-enoyl-sn-glycerol 3-phosphate + H2O → Glycerol 3-phosphate + 2 H+ + octadecenoate (n-C18:1) in the cytosol. Lysophospholipase L2 (2-acylglycerophosphotidate, n-C18:1) (EC 3.1.1.5), encoded by BC47_RS03135.
- 2-Acyl-sn-glycero-3-phosphoethanolamine (n-C12:0) + H2O → laurate + sn-Glycero-3-phosphoethanolamine + H+ in the cytosol. Lysophospholipase L2 (2-acylglycerophosphoethanolamine, n-C12:0) (EC 3.1.1.5), encoded by BC47_RS03135.
- 2-Acyl-sn-glycero-3-phosphoethanolamine (n-C14:0) + H2O → sn-Glycero-3-phosphoethanolamine + H+ + tetradecanoate (n-C14:0) in the cytosol. Lysophospholipase L2 (2-acylglycerophosphoethanolamine, n-C14:0) (EC 3.1.1.5), encoded by BC47_RS03135.
- 2-Acyl-sn-glycero-3-phosphoethanolamine (n-C14:1) + H2O → sn-Glycero-3-phosphoethanolamine + H+ + tetradecenoate (n-C14:1) in the cytosol. Lysophospholipase L2 (2-acylglycerophosphoethanolamine, n-C14:1) (EC 3.1.1.5), encoded by BC47_RS03135.
- 2-Acyl-sn-glycero-3-phosphoethanolamine (n-C16:0) + H2O → sn-Glycero-3-phosphoethanolamine + H+ + Hexadecanoate (n-C16:0) in the cytosol. Lysophospholipase L2 (2-acylglycerophosphoethanolamine, n-C16:0) (EC 3.1.1.5), encoded by BC47_RS03135.
- 2-Acyl-sn-glycero-3-phosphoethanolamine (n-C16:1) + H2O → sn-Glycero-3-phosphoethanolamine + H+ + Hexadecenoate (n-C16:1) in the cytosol. Lysophospholipase L2 (2-acylglycerophosphoethanolamine, n-C16:1) (EC 3.1.1.5), encoded by BC47_RS03135.
- 2-Acyl-sn-glycero-3-phosphoethanolamine (n-C18:0) + H2O → sn-Glycero-3-phosphoethanolamine + H+ + octadecanoate (n-C18:0) in the cytosol. Lysophospholipase L2 (2-acylglycerophosphoethanolamine, n-C18:0) (EC 3.1.1.5), encoded by BC47_RS03135.
- 2-Acyl-sn-glycero-3-phosphoethanolamine (n-C18:1) + H2O → sn-Glycero-3-phosphoethanolamine + H+ + octadecenoate (n-C18:1) in the cytosol. Lysophospholipase L2 (2-acylglycerophosphoethanolamine, n-C18:1) (EC 3.1.1.5), encoded by BC47_RS03135.
- 2-Acyl-sn-glycero-3-phosphoglycerol (n-C12:0) + H2O → laurate + Glycerophosphoglycerol + H+ in the cytosol. Lysophospholipase L2 (2-acylglycerophosphoglycerol, n-C12:0) (EC 3.1.1.5), encoded by BC47_RS03135.
- 2-Acyl-sn-glycero-3-phosphoglycerol (n-C14:0) + H2O → Glycerophosphoglycerol + H+ + tetradecanoate (n-C14:0) in the cytosol. Lysophospholipase L2 (2-acylglycerophosphoglycerol, n-C14:0) (EC 3.1.1.5), encoded by BC47_RS03135.
- 2-Acyl-sn-glycero-3-phosphoglycerol (n-C14:1) + H2O → Glycerophosphoglycerol + H+ + tetradecenoate (n-C14:1) in the cytosol. Lysophospholipase L2 (2-acylglycerophosphoglycerol, n-C14:1) (EC 3.1.1.5), encoded by BC47_RS03135.
- 2-Acyl-sn-glycero-3-phosphoglycerol (n-C16:0) + H2O → Glycerophosphoglycerol + H+ + Hexadecanoate (n-C16:0) in the cytosol. Lysophospholipase L2 (2-acylglycerophosphoglycerol, n-C16:0) (EC 3.1.1.5), encoded by BC47_RS03135.
- 2-Acyl-sn-glycero-3-phosphoglycerol (n-C16:1) + H2O → Glycerophosphoglycerol + H+ + Hexadecenoate (n-C16:1) in the cytosol. Lysophospholipase L2 (2-acylglycerophosphoglycerol, n-C16:1) (EC 3.1.1.5), encoded by BC47_RS03135.
- 2-Acyl-sn-glycero-3-phosphoglycerol (n-C18:0) + H2O → Glycerophosphoglycerol + H+ + octadecanoate (n-C18:0) in the cytosol. Lysophospholipase L2 (2-acylglycerophosphoglycerol, n-C18:0) (EC 3.1.1.5), encoded by BC47_RS03135.
- 2-Acyl-sn-glycero-3-phosphoglycerol (n-C18:1) + H2O → Glycerophosphoglycerol + H+ + octadecenoate (n-C18:1) in the cytosol. Lysophospholipase L2 (2-acylglycerophosphoglycerol, n-C18:1) (EC 3.1.1.5), encoded by BC47_RS03135.